Propanoate metabolism in Actinoplanes missouriensis 431
Subsystem of KBase model GCF_000284295.1, a genome-scale metabolic model of Actinoplanes missouriensis 431. It holds 8 reactions and 9 genes.
The model file names no subsystems; reactions are grouped by the subsystem or pathway that their identifiers have in BiGG, VMH, KEGG or MetaCyc, so a group may be only a fragment of its pathway.

- NAD + CoA + 3-Oxo-2-methylpropanoate ⇌ NADH + CO2 + Propionyl-CoA in the cytosol. 2-Methyl-3-oxopropanoate:NAD+ oxidoreductase (CoA-propanoylating) (EC 1.2.1.27), encoded by AMIS_RS18500 and AMIS_RS23885. KEGG R00922.
- CoA + 2-Oxobutyrate ⇌ Formate + Propionyl-CoA in the cytosol. propanoyl-CoA:formate C-propanoyltransferase (EC 2.3.1.-, 2.3.1.54), encoded by AMIS_RS29020. KEGG R06987.
- Phosphate + Propionyl-CoA ⇌ CoA + Propionyl phosphate in the cytosol. propanoyl-CoA:phosphate propanoyltransferase (EC 2.3.1.-, 2.3.1.222, 2.3.1.8), encoded by AMIS_RS35925. KEGG R00921.
- ATP + Propionate ⇌ ADP + Propionyl phosphate in the cytosol. ATP:propanoate phosphotransferase (EC 2.7.2.1, 2.7.2.15), encoded by AMIS_RS35930. KEGG R01353.
- ATP + CoA + Propionate ⇌ ADP + Phosphate + Propionyl-CoA in the cytosol. Propanoate:CoA ligase (ADP-forming) (EC 6.2.1.13), encoded by AMIS_RS01570 and AMIS_RS18715 and AMIS_RS12615. KEGG R00920.
- Methylisocitrate ⇌ Pyruvate + Succinate in the cytosol. (2S,3R)-3-hydroxybutane-1,2,3-tricarboxylate pyruvate-lyase (succinate-forming) (EC 4.1.3.30), encoded by AMIS_RS28145. KEGG R00409.
- PPi + Propionyladenylate → ATP + Propionate in the cytosol. ATP:propanoate adenylyltransferase (EC 6.2.1.1, 6.2.1.17), encoded by AMIS_RS18715 and AMIS_RS01570 and AMIS_RS12615. KEGG R01354.
- CoA + Propionyladenylate → AMP + H+ + Propionyl-CoA in the cytosol. Propionyladenylate:CoA propionyltransferase (EC 6.2.1.1, 6.2.1.17), encoded by AMIS_RS18715 and AMIS_RS01570 and AMIS_RS12615. KEGG R00926.